SRR9206439.asm1 (Gibbons-Lab/2021_microbiome_course_data): genome-scale metabolic model of an organism or community that the file does not name
File SRR9206439.asm1.xml.gz in the GitHub repository Gibbons-Lab/2021_microbiome_course_data.
Description: This model was built with CarveMe version 1.5.1

The model has 2638 reactions, 1614 metabolites and 751 genes. Metabolites by compartment: cytosol 1088, periplasm 279, extracellular space 247.
The model file names no subsystems; reactions are grouped by the subsystem or pathway that their identifiers have in BiGG, VMH, KEGG or MetaCyc, so a group may be only a fragment of its pathway.

Subsystems (reactions, genes):
- Exchange and demand reactions: 242, 0
- Transport, Inner Membrane: 223, 82
- Alternate Carbon Metabolism: 138, 116
- Transport: 138, 91
- Nucleotide Salvage Pathway: 125, 61
- Cofactor and Prosthetic Group Biosynthesis: 125, 107
- Glycerophospholipid metabolism: 110, 21
- PHAs Metabolism: 95, 3
- Transport, Outer Membrane Porin: 89, 5
- Fatty Acid Metabolism: 59, 12
- Inorganic Ion Transport and Metabolism: 54, 52
- Nucleotide Metabolism: 47, 19
- Reactions with no subsystem: 45, 34
- Cell Envelope Biosynthesis: 44, 32
- Transport, extracellular: 43, 31
- Transport, Outer Membrane: 40, 7
- Membrane Lipid Metabolism: 36, 15
- Murein Recycling: 34, 17
- Amino Acid Metabolism: 31, 21
- Arginine and proline metabolism: 30, 20
- Cholesterol degradation: 29, 2
- Glycolysis / Gluconeogenesis: 29, 47
- Purine and Pyrimidine Biosynthesis: 28, 30
- Methionine Metabolism: 27, 19
- Oxidative Phosphorylation: 26, 36
- Valine, leucine, and isoleucine metabolism: 21, 21
- Tyrosine, Tryptophan, and Phenylalanine Metabolism: 21, 28
- Pyruvate metabolism: 20, 25
- Cofactor and Prosthetic Group Metabolism: 20, 24
- Pyrimidine metabolism: 20, 7
- Histidine metabolism: 19, 16
- Amino acids and related molecules: 18, 12
- Folate Metabolism: 18, 19
- Cysteine Metabolism: 17, 24
- Butanoate metabolism: 17, 15
- Citric Acid Cycle: 16, 21
- Threonine and Lysine Metabolism: 15, 21
- Pentose phosphate pathway: 15, 18
- Nitrogen metabolism: 14, 11
- Transport, solvent extrusion: 14, 8
- Glycine and Serine Metabolism: 12, 16
- Starch and sucrose metabolism: 12, 9
- Lipid Metabolism: 11, 7
- Carbohydrates and related molecules: 11, 8
- Xenobiotic tolerance: 11, 4
- Murein Biosynthesis: 11, 8
- Purine metabolism: 10, 7
- ATP-driven transport: 10, 7
- Lysine metabolism: 9, 4
- Valine, leucine and isoleucine degradation: 9, 8
- Alanine and Aspartate Metabolism: 9, 15
- Fructose and mannose metabolism: 8, 12
- Carbohydrate Metabolism: 8, 5
- Energy Production and Conversion: 8, 7
- Iron uptake and metabolism: 8, 4
- Polyprenyl Metabolism: 8, 4
- Glutamate metabolism: 8, 16
- Metabolite Repair: 8, 2
- Central Metabolism: 7, 8
- Nucleotides and nucleic acids: 7, 3
- Transport, ABC system: 7, 6
- Alternate Carbon, Levulinate Metabolism: 7, 2
- Nucleotides: 7, 7
- Transport of unknown mechanism: 7, 1
- Redox Metabolism: 7, 7
- Aromatic Compound degradation: 7, 4
- Fatty acid activation: 7, 4
- Secondary transporters: 6, 5
- Fatty Acid Degradation: 6, 6
- Selenoamino acid metabolism: 6, 6
- Methylglyoxal Metabolism: 6, 8
- Glycine, serine and threonine metabolism: 6, 9
- Alternate Carbon and Nitrogen source, Amines and Polyamines Metabolism: 6, 1
- Folate biosynthesis: 6, 4
- Aromatic Compounds Degradation, B Ketoadipate pathway: 5, 0
- 4 hydroxyphenylacetate catabolism: 5, 1
- Lysine biosynthesis: 5, 4
- Thiamine metabolism: 5, 3
- TCA cycle: 5, 9
- Sulfur metabolism: 5, 3
- Galactose metabolism: 5, 4
- Glyoxylate Metabolism: 5, 4
- Vitamins and Cofactor Biosynthesis: 5, 3
- NAD Metabolism: 5, 3
- Lipids: 4, 6
- Propanoate metabolism: 4, 4
- Alginate biosynthesis: 4, 2
- Heavy Metal Tolerance: 4, 4
- Energy Metabolism: 4, 3
- Membrane bioenergetics: 4, 4
- Sterol Biosynthesis: 4, 1
- Fatty acid synthesis: 4, 7
- Xylan Metabolism: 4, 2
- Anaplerotic Reactions: 4, 4
- Pentose and glucuronate interconversions: 3, 3
- Amino acid metabolism: Valine, Leucine and Isoleucine biosynthesis: 3, 3
- Riboflavin metabolism: 3, 4
- Other Amino Acid Metabolism: 3, 2
- Phenylalanine, tyrosine and tryptophan biosynthesis: 3, 4
- Nicotinate and nicotinamide metabolism: 3, 2
- Glyoxylate and dicarboxylate metabolism: 3, 5
- One carbon pool by folate: 3, 4
- Oxidoreduction of electron transfer metabolites: 3, 4
- Terpenoid backbone biosynthesis: 3, 3
- Stickland Reaction: 3, 2
- Mannan Metabolism: 3, 1
- Inositol phosphate metabolism: 3, 3
- Pantothenate and CoA biosynthesis: 2, 2
- Ubiquinone and other terpenoid-quinone biosynthesis: 2, 2
- Benzoate degradation: 2, 1
- aminophosphonate metabolism: 2, 2
- Coenzymes and prosthetic groups: 2, 2
- Purine metabolism (De novo): 2, 2
- beta-Alanine metabolism: 2, 3
- ROS Detoxification: 2, 2
- Photosynthesis: 2, 2
- Glucan Metabolism: 2, 3
- Nitrite metabolism: 2, 2
- Tyrosine metabolism: 2, 1
- Channel-type facilitator: 2, 4
- Cell Wall/Membrane/Envelope Metabolism: 2, 2
- Biomass and maintenance functions: 2, 2
- Gluconeogenesis: 2, 1
- Inorganic polyphosphates metabolism: 2, 1
- Aminosugar metabolism: 2, 6
- Alternate Carbon: 1, 1
- Alternate Carbon, Butanediol Metabolism: 1, 2
- Amino acid metabolism: Cysteine and Methionine metabolism: 1, 1
- IMP Biosynthesis: 1, 2
- Glycerolipid metabolism: 1, 2
- Alanine, aspartate and glutamate metabolism: 1, 1
- Cell Envelope Biosynthesis, Cellulose Metabolism: 1, 1
- Other function: 1, 1
- Alternate Carbon and Nitrogen source, D Amino acids Metabolism: 1, 0
- Pyrimidine Biosynthesis: 1, 1
- Alternate Carbon, Ascorbate and Aldarate Metabolism: 1, 1
- Pyrimidine catabolism: 1, 2
- Methionine Salvage: 1, 0
- Methane metabolism: 1, 2
- Phosphate and sulfur: 1, 0
- Cholesterol metabolism: 1, 3
- Lysine degradation: 1, 0
- Photorespiration/Glyoxylate Degredation: 1, 1
- Calvin cycle/Pentose phosphate pathway: 1, 1
- Glutathione metabolism: 1, 2
- Hydrogen production: 1, 2
- Teichoic acid biosynthesis: 1, 1
- Sulfite metabolism: 1, 0
- Aromatic Compounds Degradation, Toluene Pathway: 1, 0
- Citrate cycle (TCA cycle): 1, 1
- Fatty acid elongation: 1, 5
- L-alpha-aminoadipic acid (L-AAA) biosynthesis: 1, 0
- Laminarine Metabolism: 1, 2
- Membrane Metabolism: 1, 1
- Cofactor and Prosthetic Group Biosynthesis, Terpenoid backbone biosynthesis: 1, 1
- Cofactor biosynthesis: Folate biosynthesis: 1, 2
- Respiratory chain: 1, 6
- Other: 1, 0
- Aromatic Acid Breakdown: 1, 1
- Phenylalanine metabolism: 1, 0
- Aromatic Compounds Degradation, Phenylacetyl CoA Catabolom: 1, 0
- CoA Biosynthesis: 1, 1
- Translation: 1, 1
- Vitamin B6 metabolism: 1, 1
- Pyridoxine Metabolism: 1, 1
- Raffinose Metabolism: 1, 2
- Glycogen and sucrose metabolism: 1, 1
- FUM transport: 1, 1
- Thiamin Biosynthesis: 1, 1
- Tryptophan metabolism: 1, 5

Biomass reaction Biomass reaction: 0.000223 10-Formyltetrahydrofolate + 0.513689 L-Alanine + 0.000223 S-Adenosyl-L-methionine + 0.295792 L-Arginine + 0.241055 L-Asparagine + 0.241055 L-Aspartate + 54.1248 ATP + 0.005205 Calcium + 0.005205 Chloride + 0.000576 Coenzyme A + 0.0001 Co2+ + 0.133508 CTP + 0.000709 Copper + 0.09158 L-Cysteine + 0.026166 DATP + 0.027017 DCTP + 0.027017 DGTP + 0.026166 DTTP + 0.000223 Flavin adenine dinucleotide oxidized + 0.006715 Fe2+ + 0.007808 Iron (Fe3+) + 0.26316 L-Glutamine + 0.26316 L-Glutamate + 0.612638 Glycine + 0.215096 GTP + 48.6015 H2O + 0.094738 L-Histidine + 0.290529 L-Isoleucine + 0.195193 Potassium + 0.450531 L-Leucine + 0.343161 L-Lysine + 0.153686 L-Methionine + 0.008675 Magnesium + 0.000223 5,10-Methylenetetrahydrofolate + 0.000691 Manganese + 0.0001 Menaquinol 8 + 0.001831 Nicotinamide adenine dinucleotide + 0.000447 Nicotinamide adenine dinucleotide phosphate + 0.185265 L-Phenylalanine + 0.221055 L-Proline + 0.000223 Pyridoxal 5'-phosphate + 0.000223 Riboflavin C17H20N4O6 + 0.215792 L-Serine + 0.004338 Sulfate + 0.000223 5,6,7,8-Tetrahydrofolate + 0.000223 Thiamine diphosphate + 0.253687 L-Threonine + 0.056843 L-Tryptophan + 0.137896 L-Tyrosine + 0.1 Undecaprenyl-diphospho-N-acetylmuramoyl-(N-acetylglucosamine)-L-ala-D-glu-meso-2,6-diaminopimeloyl-D-ala-D-ala + 0.144104 UTP + 0.423162 L-Valine + 0.000341 Zinc => 53.95 ADP + 53.95 H+ + 53.9457 Phosphate + 0.773903 Diphosphate